Primary bile acid biosynthesis in Bacteroides stercoris
Subsystem of 46506.2062 (emmamglass/PATHGENN), a genome-scale metabolic model of Bacteroides stercoris. It holds 4 reactions and 1 gene.
The model file names no subsystems; reactions are grouped by the subsystem or pathway that their identifiers have in BiGG, VMH, KEGG or MetaCyc, so a group may be only a fragment of its pathway.
The model names genes by KEGG entries, such as mmed:Mame_02196. These are probably homologs, not this organism's own genes.

1. Glycochenodeoxycholate amidohydrolase (rxn02795_c), EC 3.5.1.24
   Glycochenodeoxycholate + H2O <=> Chenodiol + Glycine  (cytosol)
   Genes: mmed:Mame_02196

2. Glycocholate amidohydrolase (rxn04068_c), EC 3.5.1.24
   Glycocholate + H2O <=> Cholate + Glycine  (cytosol)
   Genes: mmed:Mame_02196

3. Taurocholate amidohydrolase (rxn02015_c), EC 3.5.1.24
   Taurocholate + H2O <=> Taurine + Cholate  (cytosol)
   Genes: mmed:Mame_02196

4. chenodeoxycholoyltaurine amidohydrolase (rxn02796_c), EC 3.5.1.24, 3.5.1.74
   Taurochenodeoxycholate + H2O <=> Taurine + Chenodiol  (cytosol)
   Genes: mmed:Mame_02196